AGORA2 Prevotella bryantii C21a: Purine synthesis
Organism: Prevotella bryantii C21a
11 reactions and 11 genes.
Reactions are grouped by the subsystem they have in other AGORA2 strains.

reaction | equation | compartment | EC | gene rule | PMID
ADSL1r: adenylsuccinate lyase | N6-(1,2-Dicarboxyethyl)-AMP <-> AMP + Fumarate | cytoplasm | 4.3.2.2 | g.208709.CDS.1819 or g.208709.CDS.1819 | -
ADSL2r: adenylosuccinate lyase | (S)-2-[5-Amino-1-(5-phospho-D-ribosyl)imidazole-4-carboxamido]succinate <-> 5-Amino-1-(5-Phospho-D-ribosyl)imidazole-4-carboxamide + Fumarate | cytoplasm | 4.3.2.2 | g.208709.CDS.1819 or g.208709.CDS.1819 | -
AICART: Phosphoribosylaminoimidazolecarboxamide Formyltransferase | 10-Formyltetrahydrofolate + 5-Amino-1-(5-Phospho-D-ribosyl)imidazole-4-carboxamide <-> 5-Formamido-1-(5-phospho-D-ribosyl)imidazole-4-carboxamide + 5,6,7,8-Tetrahydrofolate | cytoplasm | 2.1.2.3 | g.208709.CDS.1013 and g.208709.CDS.1013 | -
IMPC: IMP Cyclohydrolase | H2O + IMP <-> 5-Formamido-1-(5-phospho-D-ribosyl)imidazole-4-carboxamide | cytoplasm | 2.1.2.3, 3.5.4.10 | g.208709.CDS.1013 and g.208709.CDS.1013 | -
GLUPRT: Glutamine Phosphoribosyldiphosphate Amidotransferase | L-glutamine + H2O + 5-Phospho-alpha-D-ribose 1-diphosphate -> L-glutamate + Diphosphate + 5-Phospho-beta-D-ribosylamine | cytoplasm | 2.4.2.14 | g.208709.CDS.1508 or g.208709.CDS.2214 or g.208709.CDS.142 | -
PRAGS: phosphoribosylglycinamide synthetase | ATP + Glycine + 5-Phospho-beta-D-ribosylamine -> ADP + N1-(5-Phospho-D-ribosyl)glycinamide + H+ + phosphate | cytoplasm | 6.3.4.13 | g.208709.CDS.439 | -
GART: GAR transformylase-T | ATP + Formate + N1-(5-Phospho-D-ribosyl)glycinamide -> ADP + N2-Formyl-N1-(5-phospho-D-ribosyl)glycinamide + H+ + phosphate | cytoplasm | 2.1.2.- | g.208709.CDS.1502 | -
PRFGS: Phosphoribosylformylglycinamidine Synthase | ATP + N2-Formyl-N1-(5-phospho-D-ribosyl)glycinamide + L-glutamine + H2O -> ADP + 2-(Formamido)-N1-(5-phospho-D-ribosyl)acetamidine + L-glutamate + H+ + phosphate | cytoplasm | 6.3.5.3 | g.208709.CDS.702 and unknown gene and g.208709.CDS.702 | -
PRAIS: phosphoribosylaminoimidazole synthase | ATP + 2-(Formamido)-N1-(5-phospho-D-ribosyl)acetamidine -> ADP + 5-amino-1-(5-phospho-D-ribosyl)imidazole + 2 H+ + phosphate | cytoplasm | 6.3.3.1 | g.208709.CDS.419 or g.208709.CDS.419 | -
AIRC4: Phosphoribosylaminoimidazole carboxylase | 5-amino-1-(5-phospho-D-ribosyl)imidazole + ATP + Bicarbonate -> 5-amino-1-(5-phospho-D-ribosyl)imidazole-4-carboxylate + ADP + H+ + phosphate | cytoplasm | 4.1.1.21 | g.208709.CDS.1724 and unknown gene | -
PRASCSi: phosphoribosylaminoimidazolesuccinocarboxamide synthase | 5-amino-1-(5-phospho-D-ribosyl)imidazole-4-carboxylate + L-aspartate + ATP -> (S)-2-[5-Amino-1-(5-phospho-D-ribosyl)imidazole-4-carboxamido]succinate + ADP + H+ + phosphate | cytoplasm | 6.3.2.6 | g.208709.CDS.865 or g.208709.CDS.419 | -

Genes: g.208709.CDS.1819, g.208709.CDS.1013, g.208709.CDS.1724, g.208709.CDS.1502, g.208709.CDS.1508, g.208709.CDS.2214, g.208709.CDS.142, g.208709.CDS.439, g.208709.CDS.419, g.208709.CDS.865, g.208709.CDS.702